Alanine, aspartate and glutamate metabolism in Enterobacter asburiae
Subsystem of 61645.240 (emmamglass/ProbioticsAndWomensHealth), a genome-scale metabolic model of Enterobacter asburiae. It holds 24 reactions and 37 genes.
The model file names no subsystems; reactions are grouped by the subsystem or pathway that their identifiers have in BiGG, VMH, KEGG or MetaCyc, so a group may be only a fragment of its pathway.
The model names genes by KEGG entries, such as slac:SKTS_18370. These are probably homologs, not this organism's own genes.

1. L-Alanine:NAD+ oxidoreductase (deaminating) (rxn00278_c), EC 1.4.1.1
   H2O + NAD + L-Alanine <-> NADH + NH3 + Pyruvate + H+  (cytosol)
   Genes: slac:SKTS_18370

2. ALT (rxn38029_c), EC 2.6.1.2
   L-Alanine + 2-Oxoglutarate <-> Pyruvate + L-Glutamate  (cytosol)
   Genes: eau:DI57_03720 or lhk:LHK_02491

3. Alanine--Glyoxylate Aminotransferase (rxn32557_c), EC 2.6.1.44
   L-Alanine + Glyoxalate <-> Pyruvate + Glycine  (cytosol)
   Genes: tfr:BR63_07000

4. Glutamate Dehydrogenase 2 (rxn27887_c), EC 1.4.1.3, 1.4.1.4
   H2O + NADP + L-Glutamate <-> NADPH + NH3 + 2-Oxoglutarate + H+  (cytosol)
   Genes: enx:NI40_009065 or daq:DAQ1742_00403 or echg:FY206_21975 or enx:NI40_019900

5. Gaba Transaminase (rxn27867_c), EC 2.6.1.19
   GABA + 2-Oxoglutarate <-> 4-Oxobutanoate + L-Glutamate  (cytosol)
   Genes: eau:DI57_17175

6. (S)-1-Pyrroline-5-Carboxylate:Nadp+ Oxidoreductase (rxn33563_c), EC 1.5.1.12
   1-Pyrroline-5-carboxylate + 2 H2O + NADP <-> NADPH + L-Glutamate + H+  (cytosol)
   Genes: enx:NI40_007685

7. 1-Pyrroline-5-Carboxylate Dehydrogenase (rxn32901_c), EC 1.5.1.12
   2 H2O + NAD + 1-Pyrroline-5-carboxylate <-> NADH + L-Glutamate + H+  (cytosol)
   Genes: enx:NI40_007685

8. Glutamate-Ammonia Ligase (rxn19836_c), EC 6.3.1.2
   ATP + NH3 + L-Glutamate -> ADP + Phosphate + L-Glutamine + H+  (cytosol)
   Genes: eau:DI57_18775

9. GLUN (rxn30680_c), EC 3.5.1.2, 3.5.1.38, 6.3.5.4
   H2O + L-Glutamine -> NH3 + L-Glutamate  (cytosol)
   Genes: fto:X557_09730 or ern:BFV67_03265 or enc:ECL_01990 or hht:F506_08165 or haxi:HAALTHF_04080n or enx:NI40_003295

10. 2-oxoglutarate-glutamate aminotransferase (rxn30355_c), EC 2.6.1.1
   2-Oxoglutarate + L-Aspartate <-> L-Glutamate + Oxaloacetate  (cytosol)
   Genes: enx:NI40_007210

11. Glucosamine--Fructose-6-Phosphate Aminotransferase (Isomerizing) (rxn32371_c), EC 2.6.1.16
   L-Glutamine + D-fructose-6-phosphate <-> D-Glucosamine phosphate + L-Glutamate  (cytosol)
   Genes: eau:DI57_18555 or red:roselon_00100

12. GOGAT (rxn27889_c), EC 1.4.1.13
   NADP + 2 L-Glutamate <-> NADPH + 2-Oxoglutarate + L-Glutamine + H+  (cytosol)
   Genes: daq:DAQ1742_00403 or echg:FY206_21975 or enx:NI40_019900

13. 2-Oxoglutaramate amidohydrolase (rxn31885_c), EC 3.5.1.-, 3.5.1.111, 3.5.1.3
   2-Oxoglutaramate + H2O <-> NH3 + 2-Oxoglutarate  (cytosol)
   Genes: mete:tca_01749 or hgn:E6W36_08880 or enx:NI40_004140 or cthm:CFE_0449

14. AS (rxn38046_c), EC 6.3.5.4
   H2O + ATP + L-Aspartate + L-Glutamine -> PPi + AMP + L-Glutamate + 2 H+ + L-Asparagine  (cytosol)
   Genes: eau:DI57_12495

15. ASNN (rxn30618_c), EC 3.5.1.1, 3.5.1.38
   L-Asparagine + H2O -> NH3 + L-Aspartate  (cytosol)
   Genes: oan:Oant_0630 or ftm:FTM_1406 or eau:DI57_09970 or hht:F506_08165

16. ARGSS (rxn27717_c), EC 6.3.4.5
   L-Aspartate + Citrulline + ATP -> L-Argininosuccinate + PPi + AMP + 2 H+  (cytosol)
   Genes: enx:NI40_019650

17. 2-(Nomega-L-arginino)succinate arginine-lyase (fumarate-forming) (rxn27716_c), EC 4.3.2.1
   L-Argininosuccinate <-> L-Arginine + Fumarate  (cytosol)
   Genes: enx:NI40_021615

18. L-Aspartate ammonia-lyase (rxn00347_c), EC 3.5.1.38, 4.3.1.1
   L-Aspartate <-> NH3 + Fumarate  (cytosol)
   Genes: enc:ECL_00537

19. Aspartate Racemase (rxn00348_c), EC 5.1.1.13
   L-Aspartate <-> D-Aspartate  (cytosol)
   Genes: ppoa:BJK05_01000

20. L-ASPARTATE-OXIDASE-RXN (rxn32053_c), EC 1.4.3.16, 1.4.3.2
   H2O + O2 + L-Aspartate -> NH3 + H2O2 + Oxaloacetate  (cytosol)
   Genes: enx:NI40_016720

21. 2-Oxosuccinamate amidohydrolase (rxn24177_c), EC 3.5.1.-, 3.5.1.3
   2-Oxosuccinamate + H2O <-> NH3 + Oxaloacetate  (cytosol)
   Genes: mete:tca_01749 or hgn:E6W36_08880 or enx:NI40_004140 or cthm:CFE_0449

22. L-Aspartate:ammonia ligase (AMP-forming) (rxn00340_c), EC 6.3.1.1, 6.3.5.4
   ATP + NH3 + L-Aspartate -> PPi + AMP + 2 H+ + L-Asparagine  (cytosol)
   Genes: enx:NI40_022125

23. Succinate-Semialdehyde Dehydrogenase (Nad(P)+) (rxn32195_c), EC 1.2.1.16, 1.2.1.79
   H2O + NADP + 4-Oxobutanoate <-> NADPH + Succinate + 2 H+  (cytosol)
   Genes: enx:NI40_011160 or enx:NI40_002820 or enx:NI40_019970

24. Succinate-semialdehyde dehydrogenase (rxn31894_c), EC 1.2.1.16, 1.2.1.24
   H2O + NAD + 4-Oxobutanoate <-> NADH + Succinate + 2 H+  (cytosol)
   Genes: enx:NI40_011160 or enx:NI40_002820 or enx:NI40_019970